The Consensus Genome-Scale Metabolic Model of Yeast (hongzhonglu/digital_cell_course): Nicotinate and nicotinamide metabolism
Organism: Saccharomyces cerevisiae S288C
13 reactions and 17 genes.

reaction | equation | compartment | EC | gene rule | PMID
5'-nucleotidase (CMP) | CMP + H2O → cytidine + phosphate | cytoplasm | 3.1.3.- | PHM8 or SDT1 | 11934891, 23670538
5'-nucleotidase (UMP) | H2O + UMP → phosphate + uridine | cytoplasm | 3.1.3.- | PHM8 or SDT1 | 11934891, 23670538
NAD diphosphatase | H2O + NAD → AMP + 2 H+ + NMN | peroxisome | 3.6.1.22 | NPY1 | -
NAD nucleosidase nuclear | H2O + NAD → ADP-ribose + H+ + nicotinamide | nucleus | 3.5.1.- | SIR2 or HST4 or HST1 or HST3 or HST2 | 17482543
NAD synthase | ATP + deamido-NAD(+) + H2O + L-glutamine ⇌ AMP + diphosphate + H+ + L-glutamate + NAD | nucleus | 6.3.5.1 | QNS1 | 12771147
NADH kinase | ATP + NADH → ADP + H+ + NADPH | cytoplasm | 2.7.1.23, 2.7.1.86 | YEF1 or UTR1 | 15978040
nicotinamidase | H2O + nicotinamide → ammonium + nicotinate | cytoplasm | 3.5.1.19 | PNC1 | -
nicotinamide N-methyltransferase | nicotinamide + S-adenosyl-L-methionine → 1-methylnicotinamide + S-adenosyl-L-homocysteine | cytoplasm | 2.1.1.- | NNT1 | 12736687
nicotinate-nucleotide diphosphorylase (carboxylating) | 2 H+ + PRPP + quinolinate → CO2 + diphosphate + nicotinic acid D-ribonucleotide | cytoplasm | 2.4.2.19 | BNA6 | -
nicotinate-nucleotide adenylyltransferase | ATP + H+ + nicotinic acid D-ribonucleotide → deamido-NAD(+) + diphosphate | cytoplasm | 2.7.7.1, 2.7.7.18 | NMA2 or NMA1 | 15078171
NAD synthase | ATP + deamido-NAD(+) + H2O + L-glutamine → AMP + diphosphate + H+ + L-glutamate + NAD | cytoplasm | 6.3.5.1 | QNS1 | 12771147
ribosylnicotinamide kinase | ATP + nicotinamide riboside → ADP + H+ + NMN | cytoplasm | 2.7.1.173, 2.7.1.22 | NRK1 | 15137942
deamino-NAD diphosphatase | H2O + deamido-NAD(+) → AMP + 2 H+ + nicotinic acid D-ribonucleotide | peroxisome | 3.6.1.22 | NPY1 | -